Path2Models BMID000000142662: Valine, leucine and isoleucine biosynthesis
Organism: Corynebacterium pseudotuberculosis (strain I19)
24 reactions and 10 genes.
The model assigns no subsystems; reactions are grouped by the KEGG pathway of their KEGG reaction, so a group may be only a fragment of its pathway. Arrows are two-way because the pipeline did not curate directions.

1. R03898, EC 4.2.1.35
   H2O + citraconate(2-) <=> D-erythro-3-methylmalate(2-)  (intracellular)
   Genes: CpI19_0910 or CpI19_0911

2. (2R,3S)-3-methylmalate:NAD+ oxidoreductase, EC 1.1.1.85, 1.1.1.n5
   NADH(2-) + CO(2) + 2-oxobutanoate <=> D-erythro-3-methylmalate(2-) + NAD(+)  (intracellular)
   Genes: CpI19_0898

3. 3-Isopropylmalate:NAD+ oxidoreductase, EC 1.1.1.85
   H(+) + NADH(2-) + (2S)-2-isopropyl-3-oxosuccinate(2-) <=> NAD(+) + (2R,3S)-3-isopropylmalate(2-)  (intracellular)
   Genes: CpI19_0898

4. 3-Isopropylmalate hydro-lyase, EC 4.2.1.33
   (2R,3S)-3-isopropylmalate(2-) <=> 2-isopropylmaleate(2-) + H2O  (intracellular)
   Genes: CpI19_0910 or CpI19_0911

5. 2-Isopropylmalate hydro-lyase, EC 4.2.1.33
   (2S)-2-isopropylmalate(2-) <=> 2-isopropylmaleate(2-) + H2O  (intracellular)
   Genes: CpI19_0910 or CpI19_0911

6. L-leucine:NAD+ oxidoreductase (deaminating), EC 1.4.1.9
   H(+) + NADH(2-) + NH4(+) + 4-methyl-2-oxopentanoate <=> L-leucine zwitterion + H2O + NAD(+)  (intracellular)
   Genes: CpI19_1438

7. L-Leucine:2-oxoglutarate aminotransferase, EC 2.6.1.42, 2.6.1.6, 2.6.1.67
   4-methyl-2-oxopentanoate + L-glutamate <=> L-leucine zwitterion + 2-oxoglutarate  (intracellular)
   Genes: CpI19_1438

8. L-Valine:2-oxoglutarate aminotransferase, EC 2.6.1.42, 2.6.1.6
   3-methyl-2-oxobutanoate + L-glutamate <=> L-valine zwitterion + 2-oxoglutarate  (intracellular)
   Genes: CpI19_1438 or CpI19_1939

9. L-Isoleucine:2-oxoglutarate aminotransferase, EC 2.6.1.42, 2.6.1.67
   2-oxoglutarate + L-isoleucine zwitterion <=> (S)-3-methyl-2-oxovalerate + L-glutamate  (intracellular)
   Genes: CpI19_1438

10. (R)-2,3-Dihydroxy-3-methylpentanoate hydro-lyase, EC 4.2.1.9
   H2O + (S)-3-methyl-2-oxovalerate <=> (2R,3R)-2,3-dihydroxy-3-methylpentanoate  (intracellular)
   Genes: CpI19_0887

11. (R)-2,3-Dihydroxy-3-methylpentanoate:NADP+ oxidoreductase (isomerizing), EC 1.1.1.86
   H(+) + (R)-3-hydroxy-3-methyl-2-oxopentanoate + NADPH <=> (2R,3R)-2,3-dihydroxy-3-methylpentanoate + NADP(+)  (intracellular)
   Genes: CpI19_0893

12. (R)-2,3-Dihydroxy-3-methylbutanoate:NADP+ oxidoreductase (isomerizing), EC 1.1.1.86
   H(+) + 3-hydroxy-3-methyl-2-oxobutanoate + NADPH <=> NADP(+) + 2,3-dihydroxy-3-methylbutanoate  (intracellular)
   Genes: CpI19_0893

13. 2,3-Dihydroxy-3-methylbutanoate hydro-lyase, EC 4.2.1.9
   2,3-dihydroxy-3-methylbutanoate <=> H2O + 3-methyl-2-oxobutanoate  (intracellular)
   Genes: CpI19_0887

14. acetyl-CoA:3-methyl-2-oxobutanoate C-acetyltransferase (thioester-hydrolysing, carboxymethyl-forming), EC 2.3.3.13, 4.1.3.12
   H2O + acetyl-CoA(4-) + 3-methyl-2-oxobutanoate <=> H(+) + CoA + (2S)-2-isopropylmalate(2-)  (intracellular)
   Genes: CpI19_0160

15. L-Valine:pyruvate aminotransferase, EC 2.6.1.66
   3-methyl-2-oxobutanoate + L-alanine zwitterion <=> L-valine zwitterion + pyruvate  (intracellular)
   Genes: CpI19_1939 or CpI19_1438

16. pyruvate:2-oxobutanoate acetaldehydetransferase (decarboxylating), EC 2.2.1.6, 4.1.3.18
   H(+) + 2-oxobutanoate + pyruvate <=> (S)-2-hydroxy-2-ethyl-3-oxobutanoate + CO(2)  (intracellular)
   Genes: CpI19_0892

17. (S)-2-Aceto-2-hydroxybutanoate:NADP+ oxidoreductase (isomerizing), EC 1.1.1.86, 5.4.99.3
   (S)-2-hydroxy-2-ethyl-3-oxobutanoate <=> (R)-3-hydroxy-3-methyl-2-oxopentanoate  (intracellular)
   Genes: CpI19_0893

18. pyruvate:pyruvate acetaldehydetransferase (decarboxylating), EC 2.2.1.6, 4.1.3.18
   H(+) + 2 pyruvate <=> CO(2) + 2-acetyllactate  (intracellular)
   Genes: CpI19_0892

19. 2-Acetolactate methylmutase, EC 1.1.1.86, 5.4.99.3
   3-hydroxy-3-methyl-2-oxobutanoate <=> 2-acetyllactate  (intracellular)
   Genes: CpI19_0893

20. R01652, EC 1.1.1.85
   H(+) + (2S)-2-isopropyl-3-oxosuccinate(2-) <=> CO(2) + 4-methyl-2-oxopentanoate  (intracellular)
   Genes: CpI19_0898

21. L-Valine:NAD+ oxidoreductase(deaminating), EC 1.4.1.23, 1.4.1.9
   H(+) + NADH(2-) + NH4(+) + 3-methyl-2-oxobutanoate <=> L-valine zwitterion + H2O + NAD(+)  (intracellular)
   Genes: CpI19_1438 or CpI19_1939

22. L-Isoleucine:NAD+ oxidoreductase(deaminating), EC 1.4.1.9
   H2O + L-isoleucine zwitterion + NAD(+) <=> H(+) + NADH(2-) + NH4(+) + (S)-3-methyl-2-oxovalerate  (intracellular)
   Genes: CpI19_1438

23. L-threonine ammonia-lyase (2-oxobutanoate-forming), EC 4.3.1.19
   NH4(+) + 2-oxobutanoate <=> L-threonine zwitterion  (intracellular)
   Genes: CpI19_1377

24. (R)-2-Methylmalate hydro-lyase, EC 4.2.1.35
   H2O + citraconate(2-) <=> D-citramalate(2-)  (intracellular)
   Genes: CpI19_0910 or CpI19_0911